One subsystem of Path2Models BMID000000140365, a genome-scale metabolic model of Bacillus halodurans (strain ATCC BAA-125 / DSM 18197 / FERM 7344 / JCM 9153 / C-125): 19 reactions and 34 genes.
The model assigns no subsystems; reactions are grouped by the KEGG pathway of their KEGG reaction, so a group may be only a fragment of its pathway. Arrows are two-way because the pipeline did not curate directions.

1. D-Ribulose-5-phosphate 3-epimerase, EC 5.1.3.1
   D-xylulose 5-phosphate(2-) <=> D-ribulose 5-phosphate(2-)  (intracellular)
   Genes: BH2502 or MetaCyc_GJC5_2586_MONOMER
   KEGG R01529

2. ATP:D-ribulose 5-phosphotransferase, EC 2.7.1.16, 2.7.1.47
   H(+) + D-ribulose 5-phosphate(2-) + ADP <=> ATP + D-Ribulose  (intracellular)
   Genes: BH1872
   KEGG R01526

3. L-Arabinose aldose-ketose-isomerase, EC 5.3.1.4
   L-arabinopyranose <=> L-Ribulose  (intracellular)
   Genes: BH1873
   KEGG R01761

4. ATP:L-ribulose 5-phosphotransferase, EC 2.7.1.16
   H(+) + ADP + L-ribulose 5-phosphate(2-) <=> L-Ribulose + ATP  (intracellular)
   Genes: BH1872
   KEGG R02439

5. L-ribulose-5-phosphate 4-epimerase, EC 5.1.3.4
   D-xylulose 5-phosphate(2-) <=> L-ribulose 5-phosphate(2-)  (intracellular)
   Genes: BH1871 or MetaCyc_GJC5_1955_MONOMER
   KEGG R05850

6. ATP:D-xylulose 5-phosphotransferase, EC 2.7.1.17
   H(+) + D-xylulose 5-phosphate(2-) + ADP <=> ATP + D-Xylulose  (intracellular)
   Genes: BH2756
   KEGG R01639

7. D-xylose aldose-ketose-isomerase, EC 5.3.1.5
   D-xylose <=> D-Xylulose  (intracellular)
   Genes: BH2757
   KEGG R01432

8. UTP:alpha-D-glucose-1-phosphate uridylyltransferase, EC 2.7.7.9
   H(+) + diphosphate(3-) + UDP-D-glucose(2-) <=> H(+) + UTP (3-) + alpha-D-glucose 1-phosphate(2-)  (intracellular)
   Genes: BH2303 or BH3652 or BH3717 or MetaCyc_GJC5_2387_MONOMER or MetaCyc_GJC5_3755_MONOMER or MetaCyc_GJC5_3820_MONOMER
   KEGG R00289

9. D-glucuronate aldose-ketose-isomerase, EC 5.3.1.12
   D-glucopyranuronate <=> D-fructuronate  (intracellular)
   Genes: BH0705
   KEGG R01482

10. D-Galacturonate aldose-ketose-isomerase, EC 5.3.1.12
   D-Tagaturonate <=> alpha-D-galacturonate  (intracellular)
   Genes: BH0705
   KEGG R01983

11. 5-Dehydro-4-deoxy-D-glucuronate ketol-isomerase, EC 5.3.1.17
   5-dehydro-4-deoxy-D-glucuronate <=> 3-deoxy-D-glycero-hexo-2,5-diulosonate  (intracellular)
   Genes: BH2166 or MetaCyc_GJC5_2250_MONOMER
   KEGG R04383

12. 2-Dehydro-3-deoxy-D-gluconate:NAD+ 5-oxidoreductase, EC 1.1.1.125, 1.1.1.127
   H(+) + NADH(2-) + 3-deoxy-D-glycero-hexo-2,5-diulosonate <=> 2-dehydro-3-deoxy-D-gluconate + NAD(+)  (intracellular)
   Genes: BH2167 or MetaCyc_GJC5_2251_MONOMER
   KEGG R01542

13. D-mannonate hydro-lyase, EC 4.2.1.8
   H2O + 2-dehydro-3-deoxy-D-gluconate <=> D-mannonate  (intracellular)
   Genes: BH0706 or BH1063 or MetaCyc_GJC5_527_MONOMER or MetaCyc_GJC5_764_MONOMER or MetaCyc_GJC5_1141_MONOMER
   KEGG R05606

14. D-altronate hydro-lyase (2-dehydro-3-deoxy-D-gluconate-forming), EC 4.2.1.7
   H2O + 2-dehydro-3-deoxy-D-gluconate <=> D-altronate  (intracellular)
   Genes: BH0490 or MetaCyc_GJC5_527_MONOMER
   KEGG R01540

15. D-Altronate:NAD+ 3-oxidoreductase, EC 1.1.1.57, 1.1.1.58
   H(+) + NADH(2-) + D-Tagaturonate <=> D-altronate + NAD(+)  (intracellular)
   Genes: BH0492
   KEGG R02555

16. UDP-glucose:NAD+ 6-oxidoreductase, EC 1.1.1.22
   H2O + UDP-D-glucose(2-) + 2 NAD(+) <=> 3 H(+) + 2 NADH(2-) + UDP-alpha-D-glucuronate(3-)  (intracellular)
   Genes: BH3708
   KEGG R00286

17. ATP:L-xylulose 1-phosphotransferase, EC 2.7.1.5
   ATP + L-Xylulose <=> ADP + L-Xylulose 1-phosphate  (intracellular)
   Genes: BH1551
   KEGG R01902

18. 2,5-dioxopentanoate:NADP+ 5-oxidoreductase, EC 1.2.1.-, 1.2.1.26, 1.2.1.3
   H2O + NADP(+) + 2,5-dioxopentanoate <=> 2 H(+) + 2-oxoglutarate + NADPH  (intracellular)
   Genes: BH0539 or BH0681 or BH0865 or BH1005 or BH2010
   KEGG R00264

19. (1->4)-alpha-D-galacturonan reducing-end-disaccharide-lyase, EC 4.2.2.2, 4.2.2.9
   4-(4-deoxy-alpha-D-gluc-4-enuronosyl)-D-galacturonate + Pectate <=> Pectate  (intracellular)
   Genes: BH0698
   KEGG R02361

Genes: BH2502, MetaCyc_GJC5_2586_MONOMER, BH1873, BH1872, BH1871, MetaCyc_GJC5_1955_MONOMER, BH2756, BH2757, BH2303, BH3652, BH3717, MetaCyc_GJC5_2387_MONOMER, MetaCyc_GJC5_3755_MONOMER, MetaCyc_GJC5_3820_MONOMER, BH3708, BH0705, BH0706, BH1063, MetaCyc_GJC5_527_MONOMER, MetaCyc_GJC5_764_MONOMER, MetaCyc_GJC5_1141_MONOMER, BH0490, BH0492, BH0698, BH2166, MetaCyc_GJC5_2250_MONOMER, BH2167, MetaCyc_GJC5_2251_MONOMER, BH1551, BH0539, BH0681, BH0865, BH1005, BH2010

Subsystem: Pentose and glucuronate interconversions